One subsystem of Path2Models BMID000000142366, a genome-scale metabolic model of Vibrio cholerae LMA3984-4: 22 reactions and 9 genes.
The model assigns no subsystems; reactions are grouped by the KEGG pathway of their KEGG reaction, so a group may be only a fragment of its pathway. Arrows are two-way because the pipeline did not curate directions.

1. alpha-D-Glucose 1-phosphate 1,6-phosphomutase, EC 5.4.2.10, 5.4.2.2, 5.4.2.5, 5.4.2.6, 5.4.2.8
   alpha-D-glucose 6-phosphate(2-) <-> alpha-D-glucose 1-phosphate(2-)  (intracellular)
   Genes: VCLMA_A1831

2. UTP:alpha-D-glucose-1-phosphate uridylyltransferase, EC 2.7.7.9
   H(+) + diphosphate(3-) + UDP-D-glucose(2-) <-> H(+) + UTP (3-) + alpha-D-glucose 1-phosphate(2-)  (intracellular)
   Genes: VCLMA_A0353

3. UDP-glucose:alpha-D-galactose-1-phosphate uridylyltransferase, EC 2.7.7.12
   alpha-D-galactose 1-phosphate(2-) + UDP-D-glucose(2-) <-> alpha-D-glucose 1-phosphate(2-) + UDP-alpha-D-galactose  (intracellular)
   Genes: VCLMA_A1387

4. UDP-glucose 4-epimerase, EC 5.1.3.2
   UDP-D-glucose(2-) <-> UDP-alpha-D-galactose  (intracellular)
   Genes: VCLMA_B0555

5. UTP:alpha-D-galactose-1-phosphate uridylyltransferase, EC 2.7.7.10
   H(+) + diphosphate(3-) + UDP-alpha-D-galactose <-> H(+) + UTP (3-) + alpha-D-galactose 1-phosphate(2-)  (intracellular)
   Genes: VCLMA_A1387

6. ATP:D-galactose 1-phosphotransferase, EC 2.7.1.6
   H(+) + alpha-D-galactose 1-phosphate(2-) + ADP <-> ATP + D-galactopyranose  (intracellular)
   Genes: VCLMA_A1386

7. R03634, EC 3.2.1.22
   raffinose + D-galactopyranose <-> stachyose + H2O  (intracellular)
   Genes: VCLMA_A1479

8. Stachyose fructohydrolase, EC 3.2.1.26
   stachyose + H2O <-> beta-D-fructofuranose + manninotriose  (intracellular)
   Genes: VCLMA_B0445

9. R05549, EC 3.2.1.22
   melibiose + D-galactopyranose <-> manninotriose + H2O  (intracellular)
   Genes: VCLMA_A1479

10. Raffinose fructohydrolase, EC 3.2.1.26
   H2O + raffinose <-> melibiose + beta-D-fructofuranose  (intracellular)
   Genes: VCLMA_B0445

11. melibiose galactohydrolase, EC 3.2.1.20, 3.2.1.22
   melibiose + H2O <-> D-glucopyranose + D-galactopyranose  (intracellular)
   Genes: VCLMA_A1479

12. Raffinose galactohydrolase, EC 3.2.1.22
   H2O + raffinose <-> sucrose + D-galactopyranose  (intracellular)
   Genes: VCLMA_A1479

13. Galactosylglycerol galactohydrolase, EC 3.2.1.22
   H2O + 3-beta-D-galactosyl-sn-glycerol <-> alditol + D-galactopyranose  (intracellular)
   Genes: VCLMA_A1479

14. Epimelibiose galactohydrolase, EC 3.2.1.22
   H2O + Epimelibiose <-> D-mannopyranose + D-galactopyranose  (intracellular)
   Genes: VCLMA_A1479

15. Melibiitol galactohydrolase, EC 3.2.1.22
   H2O + 1-O-β-D-glucopyranosyl-D-mannitol <-> D-glucitol + D-galactopyranose  (intracellular)
   Genes: VCLMA_A1479

16. 3-O-alpha-D-Galactosyl-1D-myo-inositol galactohydrolase, EC 3.2.1.22
   H2O + alpha-D-galactosyl-(1->3)-1D-myo-inositol <-> myo-inositol + D-galactopyranose  (intracellular)
   Genes: VCLMA_A1479

17. Lactose galactohydrolase, EC 3.2.1.108, 3.2.1.23
   H2O + lactose <-> D-galactopyranose + alpha-D-glucose  (intracellular)
   Genes: VCLMA_A2049

18. Galactan galactohydrolase, EC 3.2.1.23
   H2O + galactan <-> galactan + D-galactopyranose  (intracellular)
   Genes: VCLMA_A2049

19. UTP:D-Tagatose 6-phosphate 1-phosphotransferase, EC 2.7.1.11
   2 H(+) + D-tagatose 1,6-bisphosphate + UDP <-> UTP (3-) + D-tagatofuranose 6-phosphate(2-)  (intracellular)
   Genes: VCLMA_A2379

20. ATP:D-tagatose-6-phosphate 1-phosphotransferase, EC 2.7.1.11, 2.7.1.144, 2.7.1.145, 2.7.1.56
   H(+) + D-tagatose 1,6-bisphosphate + ADP <-> ATP + D-tagatofuranose 6-phosphate(2-)  (intracellular)
   Genes: VCLMA_A2379

21. CTP:D-Tagatose 6-phosphate 1-phosphotransferase, EC 2.7.1.11
   2 H(+) + D-tagatose 1,6-bisphosphate + CDP <-> CTP(3-) + D-tagatofuranose 6-phosphate(2-)  (intracellular)
   Genes: VCLMA_A2379

22. ITP:D-Tagatose 6-phosphate 1-phosphotransferase, EC 2.7.1.11
   2 H(+) + D-tagatose 1,6-bisphosphate + IDP <-> ITP(3-) + D-tagatofuranose 6-phosphate(2-)  (intracellular)
   Genes: VCLMA_A2379

Subsystem: Galactose metabolism